One subsystem of AGORA2 Streptococcus sanguinis ATCC 29667, a genome-scale metabolic model of Streptococcus sanguinis ATCC 29667, version 2.01: 14 reactions and 17 genes.

1. 5aizc decarboxylase, EC 4.1.1.21
   5-amino-1-(5-phospho-D-ribosyl)imidazole-4-carboxylate + H+ → 5-amino-1-(5-phospho-D-ribosyl)imidazole + CO2  (cytosol)
   Genes: (HMPREF8573_RS02960 and HMPREF8573_RS02955) or HMPREF8573_RS02960 or HMPREF8573_RS02955

2. 5-Hydroxyisourate amidohydrolase
   5-Hydroxyisourate + H2O ⇌ 5-Hydroxy-2-oxo-4-ureido-2,5-dihydro-1H-imidazole-5-carboxylate + H+  (cytosol)
   Genes: WP_002924582.1 or HMPREF8573_RS08565

3. adenosine hydrolase, EC 3.2.2.8
   Adenosine + H2O → Adenine + D-ribose  (cytosol)
   Genes: WP_002925349.1

4. Purine-Nucleoside Phosphorylase (Deoxyadenosine), EC 2.4.2.1
   2-deoxyadenosine + phosphate ⇌ 2-Deoxy-D-ribose 1-phosphate + Adenine  (cytosol)
   Genes: (HMPREF8573_RS08640 or HMPREF8573_RS08645) or (WP_032908294.1 or WP_002924561.1)

5. Purine-Nucleoside Phosphorylase (Deoxyguanosine), EC 2.4.2.1, 2.4.2.4
   Deoxyguanosine + phosphate ⇌ 2-Deoxy-D-ribose 1-phosphate + Guanine  (cytosol)
   Genes: (HMPREF8573_RS08645 or HMPREF8573_RS08640) or (WP_002924561.1 or WP_032908294.1)

6. Purine-Nucleoside Phosphorylase (Deoxyinosine), EC 2.4.2.1, 2.4.2.4
   Deoxyinosine + phosphate ⇌ 2-Deoxy-D-ribose 1-phosphate + Hypoxanthine  (cytosol)
   Genes: (HMPREF8573_RS08645 or HMPREF8573_RS08640) or (WP_032908294.1 or WP_002924561.1)

7. Purine-Nucleoside Phosphorylase (Inosine), EC 2.4.2.1, 2.4.2.15
   Inosine + phosphate ⇌ Hypoxanthine + alpha-D-Ribose 1-phosphate  (cytosol)
   Genes: (HMPREF8573_RS08640 or HMPREF8573_RS08645) or (WP_032908294.1 or WP_002924561.1)

8. Purine nucleoside:orthophosphate ribosyltransferase
   Nebularine + phosphate ⇌ Purine + alpha-D-Ribose 1-phosphate  (cytosol)
   Genes: WP_032908294.1 or WP_002924561.1

9. Purine-Nucleoside Phosphorylase (Guanosine), EC 2.4.2.1, 2.4.2.15
   Guanosine + phosphate ⇌ Guanine + alpha-D-Ribose 1-phosphate  (cytosol)
   Genes: (HMPREF8573_RS08640 or HMPREF8573_RS08645) or (WP_002924561.1 or WP_032908294.1)

10. Urate-3-ribonucleoside:orthophosphate D-ribosyltransferase
   phosphate + Urate-3-ribonucleoside ⇌ alpha-D-Ribose 1-phosphate + Urate  (cytosol)
   Genes: WP_032908185.1 or HMPREF8573_RS07585

11. Allantoate amidinohydrolase, EC 3.5.3.4
   allantoate + H2O ⇌ (-)-Ureidoglycolate + Urea  (cytosol)
   Genes: WP_002926681.1

12. 5-Nucleotidase (IMP), EC 3.1.3.5, 3.1.3.99
   H2O + IMP → Inosine + phosphate  (cytosol)
   Genes: HMPREF8573_RS08560

13. xanthine phosphoribosyltransferase, EC 2.4.2.22, 2.4.2.8
   5-Phospho-alpha-D-ribose 1-diphosphate + Xanthine → Diphosphate + Xanthosine 5-phosphate  (cytosol)
   Genes: 997356.4.700.peg

14. Xanthine phosphoribosyltransferase, reversible, EC 2.4.2.22, 2.4.2.8
   Diphosphate + Xanthosine 5-phosphate ⇌ 5-Phospho-alpha-D-ribose 1-diphosphate + Xanthine  (cytosol)
   Genes: HMPREF8573_RS02070 or (HMPREF8573_RS08035 or WP_032908177.1)

Genes: HMPREF8573_RS02960, HMPREF8573_RS02955, WP_002924582.1, HMPREF8573_RS08565, WP_002925349.1, WP_002926681.1, HMPREF8573_RS08560, WP_032908294.1, WP_002924561.1, HMPREF8573_RS08640, HMPREF8573_RS08645, WP_032908185.1, HMPREF8573_RS07585, 997356.4.700.peg, HMPREF8573_RS02070, HMPREF8573_RS08035, WP_032908177.1

Subsystem: Purine catabolism